De Novo Triacylglycerol Biosynthesis TG(20:3(5Z,8Z,11Z)/22:0/24:0) (SMP0067911, PW068921)

Organism: Mus musculus
Category: Metabolic

Description:
A triglyceride (TG, triacylglycerol, TAG, or triacylglyceride) is an ester derived from glycerol and three fatty acids. Triglycerides are the main constituents of body fat in humans and other animals, as well as vegetable fat. They are also present in the blood to enable the bidirectional transference of adipose fat and blood glucose from the liver, and are a major component of human skin oils (Wikipedia). De novo biosynthesis of triglycerides is also known as the phosphatidic acid pathway, and it is mainly associated with the liver and adipose tissue. All membrane-localized enzymes are coloured dark green in the image. First, dihydroxyacetone phosphate (or glycerone phosphate) from glycolysis is used by the cytosolic enzyme glycerol-3-phosphate dehydrogenase [NAD(+)] to synthesize sn-glycerol 3-phosphate. Second, the mitochondrial outer membrane enzyme glycerol-3-phosphate acyltransferase esterifies an acyl-group to the sn-1 position of sn-glycerol 3-phosphate to form 1-acyl-sn-glycerol 3-phosphate (lysophosphatidic acid or LPA). The next three steps are localized to the endoplasmic reticulum membrane. The enzyme 1-acyl-sn-glycerol-3-phosphate acyltransferase converts LPA into phosphatidic acid (1,2-diacyl-sn-glycerol 3-phosphate) by esterifying an acyl-group to the sn-2 position of the glycerol backbone. Next, magnesium-dependent phosphatidate phosphatase catalyzes the conversion of phosphatidic acid into diacylglycerol. Last, the enzyme diacylglycerol O-acyltransferase synthesizes triacylglycerol from diacylglycerol and a fatty acyl-CoA.

Reactions and transport:
1. NADH + Dihydroxyacetone phosphate + Hydrogen Ion => NAD + Glycerol 3-phosphate; enzyme: Glycerol-3-phosphate dehydrogenase [NAD(+)], cytoplasmic (Gpd1)
2. Meadoyl-CoA + Glycerol 3-phosphate => Coenzyme A + LPA(20:3(5Z,8Z,11Z)/0:0); enzyme: Glycerol-3-phosphate acyltransferase 1, mitochondrial (Gpam)
3. Transport: LPA(20:3(5Z,8Z,11Z)/0:0) [Mitochondrial Outer Membrane] => LPA(20:3(5Z,8Z,11Z)/0:0) [Endoplasmic Reticulum Membrane]
4. Docosanoyl-CoA + LPA(20:3(5Z,8Z,11Z)/0:0) => Coenzyme A + PA(20:3(5Z,8Z,11Z)/22:0); enzyme: 1-acyl-sn-glycerol-3-phosphate acyltransferase beta (Agpat2)
5. Water + PA(20:3(5Z,8Z,11Z)/22:0) => Phosphate + DG(20:3(5Z,8Z,11Z)/22:0/0:0); enzyme: Phosphatidate phosphatase LPIN1 (Lpin1)
6. Tetracosanoyl-CoA + DG(20:3(5Z,8Z,11Z)/22:0/0:0) => Coenzyme A + TG(20:3(5Z,8Z,11Z)/22:0/24:0); enzyme: Diacylglycerol O-acyltransferase 1 (Dgat1)

Linked pathways:
Glycolysis via Dihydroxyacetone phosphate

Proteins:
Diacylglycerol O-acyltransferase 1 (Dgat1, Q9Z2A7); Glycerol-3-phosphate acyltransferase 1, mitochondrial (Gpam, Q61586); Phosphatidate phosphatase LPIN1 (Lpin1, Q91ZP3); 1-acyl-sn-glycerol-3-phosphate acyltransferase beta (Agpat2, Q8K3K7); Glycerol-3-phosphate dehydrogenase [NAD(+)], cytoplasmic (Gpd1, P13707)

Metabolites:
Coenzyme A; DG(20:3(5Z,8Z,11Z)/22:0/0:0); Dihydroxyacetone phosphate; Docosanoyl-CoA; Glycerol 3-phosphate; Hydrogen Ion; LPA(20:3(5Z,8Z,11Z)/0:0); Meadoyl-CoA; NAD; NADH; PA(20:3(5Z,8Z,11Z)/22:0); Phosphate; TG(20:3(5Z,8Z,11Z)/22:0/24:0); Tetracosanoyl-CoA; Water